One subsystem of Rhodopirellula_europaea_6C_1 (AuReMe/HoloInteract), a genome-scale metabolic model of Rhodopirellula europaea 6C: 4 reactions and 5 genes.
The model file names no subsystems; reactions are grouped by the subsystem or pathway that their identifiers have in BiGG, VMH, KEGG or MetaCyc, so a group may be only a fragment of its pathway.

1. ATP:nucleoside-diphosphate phosphatransferase
   ATP + GDP → ADP + GTP  (cytosol)
   Genes: BSI__Clin_U_DA1__k141_116922_263

2. IMP:NAD+ oxidoreductase
   IMP + H2O + NAD+ ⇌ XMP + NADH + H+  (cytosol)
   Genes: BSI__Clin_U_DA1__k141_116922_267

3. Xanthosine-5'-phosphate:L-glutamine amido-ligase (AMP-forming)
   XMP + H2O + L-glutamine + ATP → 2 H+ + L-glutamate + GMP + diphosphate + AMP  (cytosol)
   Genes: BSI__Clin_U_DA1__k141_102776_55

4. ATP:(d)GMP phosphotransferase
   ATP + GMP ⇌ ADP + GDP  (cytosol)
   Genes: (BSI__Clin_U_DA1__k141_44837_129) or (BSI__Clin_U_DA1__k141_191979_18)

Genes: BSI__Clin_U_DA1__k141_44837_129, BSI__Clin_U_DA1__k141_191979_18, BSI__Clin_U_DA1__k141_116922_263, BSI__Clin_U_DA1__k141_116922_267, BSI__Clin_U_DA1__k141_102776_55

Subsystem: guanosine ribonucleotides de novo biosynthesis